Burkholderia xenovorans LB400 SEED model (ModelSEED/ProjectNotebooks): Serine Biosynthesis
Organism: Paraburkholderia xenovorans LB400
3 reactions and 19 genes.

reaction | equation | compartment | EC | gene rule | PMID
3-Phospho-D-glycerate:NAD+ 2-oxidoreductase | NAD + 3-Phosphoglycerate <-> NADH + H+ + 3-Phosphonooxypyruvate | cytosol | 1.1.1.95 | (peg.1134) or (peg.1531) or (peg.1590) or (peg.2060) or (peg.2787) or (peg.2806) or (peg.2960) or (peg.3113) or (peg.3337) or (peg.3845) or (peg.4301) or (peg.4716) or (peg.7068) or (peg.8267) | -
3-Phosphoserine:2-oxoglutarate aminotransferase | 2-Oxoglutarate + phosphoserine <-> L-Glutamate + 3-Phosphonooxypyruvate | cytosol | 2.6.1.52 | peg.4893 | -
L-O-Phosphoserine phosphohydrolase | H2O + phosphoserine -> Phosphate + L-Serine + H+ | cytosol | 3.1.3.3 | (peg.2364) or (peg.3476) or (peg.7202) or (peg.7466) | -

Genes: peg.1134, peg.1531, peg.1590, peg.2060, peg.2787, peg.2806, peg.2960, peg.3113, peg.3337, peg.3845, peg.4301, peg.4716, peg.7068, peg.8267, peg.4893, peg.2364, peg.3476, peg.7202, peg.7466